One subsystem of Path2Models BMID000000140489, a genome-scale metabolic model of Cyclobacterium marinum (strain ATCC 25205 / DSM 745): 5 reactions and 9 genes.
The model assigns no subsystems; reactions are grouped by the KEGG pathway of their KEGG reaction, so a group may be only a fragment of its pathway. Arrows are two-way because the pipeline did not curate directions.

1. R03898, EC 4.2.1.35
   H2O + citraconate(2-) <-> D-erythro-3-methylmalate(2-)  (intracellular)
   Genes: Cycma_2380 or Cycma_2381

2. (2R,3S)-3-methylmalate:NAD+ oxidoreductase, EC 1.1.1.85, 1.1.1.n5
   NADH(2-) + CO(2) + 2-oxobutanoate <-> D-erythro-3-methylmalate(2-) + NAD(+)  (intracellular)
   Genes: Cycma_2383

3. (R)-2-Methylmalate hydro-lyase, EC 4.2.1.35
   H2O + citraconate(2-) <-> D-citramalate(2-)  (intracellular)
   Genes: Cycma_2380 or Cycma_2381

4. pyruvate:pyruvate acetaldehydetransferase (decarboxylating), EC 2.2.1.6, 4.1.3.18
   H(+) + 2 pyruvate <-> CO(2) + 2-acetyllactate  (intracellular)
   Genes: Cycma_2376 or Cycma_2377 or Cycma_4854 or MetaCyc_GHDK_2401_MONOMER

5. Itaconate:CoA ligase (ADP-forming), EC 6.2.1.5
   CoA + itaconate(2-) + ATP <-> itaconyl-CoA(5-) + ADP + phosphate  (intracellular)
   Genes: Cycma_0013 or Cycma_4648

Subsystem: C5-Branched dibasic acid metabolism